lane122s000537_shovill (franciscozorrilla/soil_auxo): Transport
Organism: an organism or community that the file does not name
137 reactions and 149 genes.
The model file names no subsystems; reactions are grouped by the subsystem or pathway that their identifiers have in BiGG, VMH, KEGG or MetaCyc, so a group may be only a fragment of its pathway.

reaction | equation | compartment | EC | gene rule | PMID
2HXMPt6: 2  hydroxymethyl phenol transport inout via proton symport | 2 Hydroxymethyl phenol [extracellular space] + H+ [extracellular space] ⇌ 2 Hydroxymethyl phenol [cytosol] + H+ [cytosol] | several | - | - | -
3AMPt6: 3  AMP transport inout via proton symport | 3 AMP [extracellular space] + H+ [extracellular space] → 3 AMP [cytosol] + H+ [cytosol] | several | - | - | -
3CMPt6: 3  CMP transport in via proton symport | 3 CMP [extracellular space] + H+ [extracellular space] → 3 CMP [cytosol] + H+ [cytosol] | several | - | - | -
3UMPt6: 3  UMP transport in via proton symport | 3 UMP [extracellular space] + H+ [extracellular space] → 3 UMP [cytosol] + H+ [cytosol] | several | - | - | -
4HPRO_LT_Et: Trans-4-Hydroxy-L-proline transport (transport mechanism unknown - evidence from biolog data) | Trans 4 Hydroxy L proline [extracellular space] ⇌ Trans 4 Hydroxy L proline [cytosol] | several | - | - | -
ABTt_1: L arabinitol transport via passive diffusion | L Arabinitol [extracellular space] ⇌ L Arabinitol [cytosol] | several | - | - | -
ACGApts: N-Acetyl-D-glucosamine transport via PEP:Pyr PTS | N-Acetyl-D-glucosamine [extracellular space] + Phosphoenolpyruvate [cytosol] → N-Acetyl-D-glucosamine 6-phosphate [cytosol] + Pyruvate [cytosol] | several | - | contig00001_781 and contig00008_168 and contig00008_169 | -
ARBTpts: Arbutin transport via PEPPyr PTS | Arbutin [extracellular space] + Phosphoenolpyruvate [cytosol] → Arbutin 6-phosphate [cytosol] + Pyruvate [cytosol] | several | - | contig00008_168 and contig00008_169 and contig00008_20 | -
ARBabc: L-arabinose transport via ABC system | L-Arabinose [extracellular space] + ATP [cytosol] + H2O [cytosol] → ADP [cytosol] + L-Arabinose [cytosol] + H+ [cytosol] + Phosphate [cytosol] | several | 3.6.3.17 | contig00002_230 or (contig00013_113 and contig00013_114 and contig00013_115) | -
ARBt2r: L-arabinose transport via proton symport | L-Arabinose [extracellular space] + H+ [extracellular space] → L-Arabinose [cytosol] + H+ [cytosol] | several | - | contig00014_104 | -
BALAt2r: Beta Alanine transport in via proton symport | Beta-Alanine [extracellular space] + H+ [extracellular space] → Beta-Alanine [cytosol] + H+ [cytosol] | several | - | contig00002_810 | -
BUTSabc: Butanesulfonate transport via ABC system | ATP [cytosol] + Butanesulfonate [extracellular space] + H2O [cytosol] → ADP [cytosol] + Butanesulfonate [cytosol] + H+ [cytosol] + Phosphate [cytosol] | several | - | contig00012_86 and contig00012_90 and contig00012_91 | -
CA2abc1: Calcium efflux  via ABC system | ATP [cytosol] + Calcium [cytosol] + H2O [cytosol] → ADP [cytosol] + Calcium [extracellular space] + H+ [cytosol] + Phosphate [cytosol] | several | 3.6.3.8 | contig00001_1049 | -
CAt4: Calcium transport inout via proton antiporter | Calcium [cytosol] + H+ [extracellular space] → Calcium [extracellular space] + H+ [cytosol] | several | - | contig00001_1063 | -
CD2abc1: Cadmium transport out via ABC system | ATP [cytosol] + Cadmium [cytosol] + H2O [cytosol] → ADP [cytosol] + Cadmium [extracellular space] + H+ [cytosol] + Phosphate [cytosol] | several | 3.6.3.3, 3.6.3.46 | contig00007_274 or contig00012_71 | -
CD2t4: Cadminum transport out via antiport | Cadmium [cytosol] + H+ [extracellular space] + Potassium [extracellular space] → Cadmium [extracellular space] + H+ [cytosol] + Potassium [cytosol] | several | - | contig00012_127 | -
Kt1: Potassium transport via uniport (facilitated diffusion) | Potassium [extracellular space] ⇌ Potassium [cytosol] | several | - | contig00010_213 | -
CRO4t3: Chromate transport out via proton antiport | Chromate [cytosol] + H+ [extracellular space] → Chromate [extracellular space] + H+ [cytosol] | several | - | contig00004_68 or contig00004_69 | -
CYTDt2: Cytidine transport in via proton symport | Cytidine [extracellular space] + H+ [extracellular space] → Cytidine [cytosol] + H+ [cytosol] | several | - | contig00001_362 | -
Clt: Major Facilitator(MFS) TCDB:2.A.1.14.6 | Chloride [extracellular space] ⇌ Chloride [cytosol] | several | - | contig00001_626 | -
Cut1: Copper export via ATPase | ATP [cytosol] + Copper [cytosol] + H2O [cytosol] → ADP [cytosol] + Copper [extracellular space] + H+ [cytosol] + Phosphate [cytosol] | several | 3.6.3.4 | contig00012_123 | -
DALAt2r: D-alanine transport via proton symport | D-Alanine [extracellular space] + H+ [extracellular space] → D-Alanine [cytosol] + H+ [cytosol] | several | - | contig00008_30 or contig00010_130 or contig00010_67 | -
DDCAt2pp: Dodecanoate transport via proton symport | Dodecanoate (n-C12:0) [periplasm] + H+ [periplasm] → Dodecanoate (n-C12:0) [cytosol] + H+ [cytosol] | several | - | - | -
DEXTRINt2: Dextrin transport in via proton symport | Dextrin [extracellular space] + H+ [extracellular space] → Dextrin [cytosol] + H+ [cytosol] | several | - | - | -
DIPEPabc1: Dipeptide transport via ABC system  ala asp | Ala L asp L [extracellular space] + ATP [cytosol] + H2O [cytosol] → ADP [cytosol] + Ala L asp L [cytosol] + H+ [cytosol] + Phosphate [cytosol] | several | - | contig00003_225 and contig00003_226 and contig00003_227 and contig00003_228 | -
DIPEPabc10: Dipeptide transport via ABC system  gly glu | ATP [cytosol] + Gly glu L [extracellular space] + H2O [cytosol] → ADP [cytosol] + Gly glu L [cytosol] + H+ [cytosol] + Phosphate [cytosol] | several | - | contig00003_225 and contig00003_226 and contig00003_227 and contig00003_228 | -
DIPEPabc12: Dipeptide transport via ABC system  met ala | ATP [cytosol] + H2O [cytosol] + Met L ala L C8H16N2O3S [extracellular space] → ADP [cytosol] + H+ [cytosol] + Met L ala L C8H16N2O3S [cytosol] + Phosphate [cytosol] | several | - | contig00003_225 and contig00003_226 and contig00003_227 and contig00003_228 | -
DIPEPabc13: Dipeptide transport via ABC system  gly asp | ATP [cytosol] + Gly asp L [extracellular space] + H2O [cytosol] → ADP [cytosol] + Gly asp L [cytosol] + H+ [cytosol] + Phosphate [cytosol] | several | - | contig00003_225 and contig00003_226 and contig00003_227 and contig00003_228 | -
DIPEPabc14: Dipeptide transport via ABC system  gly pro L | ATP [cytosol] + Gly pro L C7H12N2O3 [extracellular space] + H2O [cytosol] → ADP [cytosol] + Gly pro L C7H12N2O3 [cytosol] + H+ [cytosol] + Phosphate [cytosol] | several | - | contig00003_225 and contig00003_226 and contig00003_227 and contig00003_228 | -
DIPEPabc15: Dipeptide transport via ABC system  cgly | ATP [cytosol] + Cys Gly [extracellular space] + H2O [cytosol] → ADP [cytosol] + Cys Gly [cytosol] + H+ [cytosol] + Phosphate [cytosol] | several | - | contig00003_225 and contig00003_226 and contig00003_227 and contig00003_228 | -
DIPEPabc3: Dipeptide transport via ABC system  ala glu | Ala L glu L [extracellular space] + ATP [cytosol] + H2O [cytosol] → ADP [cytosol] + Ala L glu L [cytosol] + H+ [cytosol] + Phosphate [cytosol] | several | - | contig00003_225 and contig00003_226 and contig00003_227 and contig00003_228 | -
DIPEPabc8: Dipeptide transport via ABC system  gly asn | ATP [cytosol] + Gly asn L [extracellular space] + H2O [cytosol] → ADP [cytosol] + Gly asn L [cytosol] + H+ [cytosol] + Phosphate [cytosol] | several | - | contig00003_225 and contig00003_226 and contig00003_227 and contig00003_228 | -
DSERt2: D-serine transport via proton symport | H+ [extracellular space] + D-Serine [extracellular space] → H+ [cytosol] + D-Serine [cytosol] | several | - | contig00008_30 or contig00010_67 | -
ETHSabc: Ethanesulfonate transport via ABC system | ATP [cytosol] + Ethanesulfonate [extracellular space] + H2O [cytosol] → ADP [cytosol] + Ethanesulfonate [cytosol] + H+ [cytosol] + Phosphate [cytosol] | several | - | contig00012_86 and contig00012_90 and contig00012_91 | -
FE2abc: Iron (II) transport via ABC system | ATP [cytosol] + Fe2+ [extracellular space] + H2O [cytosol] → ADP [cytosol] + Fe2+ [cytosol] + H+ [cytosol] + Phosphate [cytosol] | several | - | contig00004_332 or contig00016_88 or (contig00004_331 and contig00004_332) or (contig00001_876 and contig00001_878 and contig00001_879) | -
FE3abc: Iron (III) transport via ABC system | ATP [cytosol] + Iron (Fe3+) [extracellular space] + H2O [cytosol] → ADP [cytosol] + Iron (Fe3+) [cytosol] + H+ [cytosol] + Phosphate [cytosol] | several | 3.6.3.30 | contig00001_379 or contig00001_60 | -
FE3t: Ferric iron uptake, plasma membrane | Iron (Fe3+) [extracellular space] ⇌ Iron (Fe3+) [cytosol] | several | - | contig00009_212 and contig00009_213 and contig00009_214 | -
FEDCabc: Iron  III  dicitrate transport via ABC system | ATP [cytosol] + 2 Citrate [extracellular space] + Iron (Fe3+) [extracellular space] + H2O [cytosol] → ADP [cytosol] + 2 Citrate [cytosol] + Iron (Fe3+) [cytosol] + H+ [cytosol] + Phosphate [cytosol] | several | - | contig00001_379 or (contig00002_187 and contig00002_188 and contig00002_189) | -
FORt2: Formate transport in via proton symport | Formate [extracellular space] + H+ [extracellular space] → Formate [cytosol] + H+ [cytosol] | several | - | contig00006_94 | -
FRUpts: D-fructose transport via PEP:Pyr PTS | D-Fructose [extracellular space] + Phosphoenolpyruvate [cytosol] → D-Fructose 1-phosphate [cytosol] + Pyruvate [cytosol] | several | - | contig00003_424 or (contig00008_168 and contig00008_169) or (contig00003_424 and contig00008_168 and contig00008_169) | -
FUC_L_Et: L-Fucose transport (transport mechanism unknown - evidence from biolog data) | L-Fucose [extracellular space] ⇌ L-Fucose [cytosol] | several | - | - | -
GALMAN4abc: Galactomannan transport via ABC system | ATP [cytosol] + Galactomannan(n=4 repeat units mannose, alpha-1,4 man) [extracellular space] + H2O [cytosol] → ADP [cytosol] + Galactomannan(n=4 repeat units mannose, alpha-1,4 man) [cytosol] + H+ [cytosol] + Phosphate [cytosol] | several | - | contig00002_131 and contig00002_65 and contig00003_47 | -
GALMAN6abc: Galactomannan transport via ABC system | ATP [cytosol] + Galactomannan(n=6 repeat units mannose, alpha-1,4 man) [extracellular space] + H2O [cytosol] → ADP [cytosol] + Galactomannan(n=6 repeat units mannose, alpha-1,4 man) [cytosol] + H+ [cytosol] + Phosphate [cytosol] | several | - | contig00002_131 and contig00002_65 and contig00003_47 | -
GALabc: D-galactose transport via ABC system | ATP [cytosol] + D-Galactose [extracellular space] + H2O [cytosol] → ADP [cytosol] + D-Galactose [cytosol] + H+ [cytosol] + Phosphate [cytosol] | several | 3.6.3.17 | contig00002_41 or (contig00008_69 and contig00017_44) | -
GAMpts: D-glucosamine transport via PEP:Pyr PTS | D-Glucosamine [extracellular space] + Phosphoenolpyruvate [cytosol] → D-Glucosamine 6-phosphate [cytosol] + Pyruvate [cytosol] | several | - | contig00001_1080 and contig00008_168 and contig00008_169 | -
GLCMAN4abc: Glucomannan transport via ABC system | ATP [cytosol] + Glucomannan (n=4 repeat units, glc beta-1,4 man) [extracellular space] + H2O [cytosol] → ADP [cytosol] + Glucomannan (n=4 repeat units, glc beta-1,4 man) [cytosol] + H+ [cytosol] + Phosphate [cytosol] | several | - | contig00002_131 and contig00002_65 and contig00003_47 | -
GLCMAN6abc: Glucomannan transport via ABC system | ATP [cytosol] + Glucomannan (n=6 repeat units, glc beta-1,4 man) [extracellular space] + H2O [cytosol] → ADP [cytosol] + Glucomannan (n=6 repeat units, glc beta-1,4 man) [cytosol] + H+ [cytosol] + Phosphate [cytosol] | several | - | contig00002_131 and contig00002_65 and contig00003_47 | -
GLCNt2ir: D gluconate transport via proton symport | D Gluconate [extracellular space] + H+ [extracellular space] → D Gluconate [cytosol] + H+ [cytosol] | several | - | - | -
GLCNt2r: D-gluconate transport via proton symport, reversible | D-Gluconate [extracellular space] + H+ [extracellular space] → D-Gluconate [cytosol] + H+ [cytosol] | several | - | contig00010_205 | -
GLCabc: D-glucose transport via ABC system | ATP [cytosol] + D-Glucose [extracellular space] + H2O [cytosol] → ADP [cytosol] + D-Glucose [cytosol] + H+ [cytosol] + Phosphate [cytosol] | several | 3.6.3.17 | contig00008_69 and contig00017_44 | -
GLCpts: D-glucose transport via PEP:Pyr PTS | D-Glucose [extracellular space] + Phosphoenolpyruvate [cytosol] → D-Glucose 6-phosphate [cytosol] + Pyruvate [cytosol] | several | - | contig00008_168 and contig00008_169 and contig00008_170 | -
GLNabc: L-glutamine transport via ABC system | ATP [cytosol] + L-Glutamine [extracellular space] + H2O [cytosol] → ADP [cytosol] + L-Glutamine [cytosol] + H+ [cytosol] + Phosphate [cytosol] | several | 3.6.3.21 | contig00001_95 or contig00002_158 or (contig00001_954 and contig00001_955) | -
GLUCAN2abc: Glucan transport via ATP transporter | ATP [cytosol] + Beta-1,3/1,4-glucan (Barley, n=6, Glc beta1->3,4 Glc) [extracellular space] + H2O [cytosol] → ADP [cytosol] + Beta-1,3/1,4-glucan (Barley, n=6, Glc beta1->3,4 Glc) [cytosol] + H+ [cytosol] + Phosphate [cytosol] | several | - | - | -
GLUCANabc: Glucan transport via ATP transporter | ATP [cytosol] + Beta-1,3/1,4-glucan (Barley, n=4, Glc beta1->3,4 Glc) [extracellular space] + H2O [cytosol] → ADP [cytosol] + Beta-1,3/1,4-glucan (Barley, n=4, Glc beta1->3,4 Glc) [cytosol] + H+ [cytosol] + Phosphate [cytosol] | several | - | - | -
GLUt2r: L glutamate transport via proton symport  reversible | L-Glutamate [extracellular space] + H+ [extracellular space] → L-Glutamate [cytosol] + H+ [cytosol] | several | - | contig00006_53 | -
GLUt4: Na+/glutamate symport | L-Glutamate [extracellular space] + Sodium [extracellular space] → L-Glutamate [cytosol] + Sodium [cytosol] | several | - | contig00006_53 | -
GLYBabc: Glycine betaine transport via ABC system | ATP [cytosol] + Glycine betaine [extracellular space] + H2O [cytosol] → ADP [cytosol] + Glycine betaine [cytosol] + H+ [cytosol] + Phosphate [cytosol] | several | - | (contig00009_74 and contig00009_75) or (contig00009_76 and contig00015_50) or (contig00012_100 and contig00012_98 and contig00012_99) | -
GLYC3Pabc: Sn-Glycerol 3-phosphate transport via ABC system | ATP [cytosol] + Glycerol 3-phosphate [extracellular space] + H2O [cytosol] → ADP [cytosol] + Glycerol 3-phosphate [cytosol] + H+ [cytosol] + Phosphate [cytosol] | several | 3.6.3.20 | contig00002_685 and contig00002_782 and contig00007_138 | -
H2St1: H2s transport (diffusion) | Hydrogen sulfide [cytosol] ⇌ Hydrogen sulfide [extracellular space] | several | - | none (spontaneous) | -
HMPPtr: Hydroxymethl pyrimidine phosphate ABC transport | 4-Amino-5-hydroxymethyl-2-methylpyrimidine [extracellular space] + ATP [cytosol] + H2O [cytosol] → 4-Amino-5-hydroxymethyl-2-methylpyrimidine [cytosol] + ADP [cytosol] + H+ [cytosol] + Phosphate [cytosol] | several | - | - | -
HQNt6: Hydroquinone transport inout via proton symport | H+ [extracellular space] + Hydroquinone [extracellular space] ⇌ H+ [cytosol] + Hydroquinone [cytosol] | several | - | - | -
ID3ACALDt: Indoleacetaldehyde transport  extracellular | Indole 3 acetaldehyde [cytosol] ⇌ Indole 3 acetaldehyde [extracellular space] | several | - | - | -
ILEt2r: L isoleucine reversible transport via proton symport | H+ [extracellular space] + L-Isoleucine [extracellular space] → H+ [cytosol] + L-Isoleucine [cytosol] | several | - | contig00001_755 or (contig00017_26 and contig00017_27) | -
INSTabc: Inositol transport in via ABC transport | ATP [cytosol] + H2O [cytosol] + Myo-Inositol [extracellular space] → ADP [cytosol] + H+ [cytosol] + Myo-Inositol [cytosol] + Phosphate [cytosol] | several | - | contig00005_2 and contig00005_291 and contig00012_161 | -
ISTNTabc: Isethionate transport via ABC system | ATP [cytosol] + H2O [cytosol] + Isethionate [extracellular space] → ADP [cytosol] + H+ [cytosol] + Isethionate [cytosol] + Phosphate [cytosol] | several | - | contig00012_86 and contig00012_90 and contig00012_91 | -
Kabc: Potassium ABC transporter | ATP [cytosol] + H2O [cytosol] + Potassium [extracellular space] → ADP [cytosol] + H+ [cytosol] + Potassium [cytosol] + Phosphate [cytosol] | several | 3.6.3.10, 3.6.3.12 | contig00011_92 and contig00011_93 and contig00011_94 | -
LCTSabc: Lactose transport via ABC system (import) | ATP [cytosol] + H2O [cytosol] + Lactose [extracellular space] → ADP [cytosol] + H+ [cytosol] + Lactose [cytosol] + Phosphate [cytosol] | several | - | contig00001_1011 and contig00001_1012 and contig00001_1013 | -
LCYSTabc: Cysteate transport via ABC system | L-Cysteate [extracellular space] + ATP [cytosol] + H2O [cytosol] → L-Cysteate [cytosol] + ADP [cytosol] + H+ [cytosol] + Phosphate [cytosol] | several | - | contig00012_86 and contig00012_90 and contig00012_91 | -
LEUt2r: L leucine reversible transport via proton symport | H+ [extracellular space] + L-Leucine [extracellular space] → H+ [cytosol] + L-Leucine [cytosol] | several | - | contig00001_755 or (contig00017_26 and contig00017_27) | -
LIPOPBt: Lipoate transport via proton symport | H+ [extracellular space] + Lipoate [extracellular space] → H+ [cytosol] + Lipoate [cytosol] | several | - | - | -
LMN2abc: Laminoribiose transport via ABC-transporter | ATP [cytosol] + H2O [cytosol] + Laminaribiose [extracellular space] → ADP [cytosol] + H+ [cytosol] + Laminaribiose [cytosol] + Phosphate [cytosol] | several | - | contig00008_69 and contig00017_44 | -
LYSt3r: L lysine transport out via proton antiport reversible | H+ [extracellular space] + L-Lysine [cytosol] → H+ [cytosol] + L-Lysine [extracellular space] | several | - | contig00010_114 or contig00010_137 | -
MALTTRabc: Maltotriose transport via ABC system | ATP [cytosol] + H2O [cytosol] + Maltotriose [extracellular space] → ADP [cytosol] + H+ [cytosol] + Maltotriose [cytosol] + Phosphate [cytosol] | several | 3.6.3 | contig00008_69 or (contig00008_69 and contig00017_44) | -
MALTabc: Maltose transport via ABC system | ATP [cytosol] + H2O [cytosol] + Maltose [extracellular space] → ADP [cytosol] + H+ [cytosol] + Maltose [cytosol] + Phosphate [cytosol] | several | 3.6.3.19 | contig00008_69 or (contig00008_201 and contig00015_89) or (contig00008_69 and contig00017_44) or (contig00004_361 and contig00004_362 and contig00004_363) or (contig00008_67 and contig00012_34 and contig00012_35) | -
MALTpts: Maltose transport via PEP:Pyr PTS | Maltose [extracellular space] + Phosphoenolpyruvate [cytosol] → Maltose 6'-phosphate [cytosol] + Pyruvate [cytosol] | several | - | contig00008_168 and contig00008_169 | -
MALt4: Namalate symporter | L-Malate [extracellular space] + Sodium [extracellular space] → L-Malate [cytosol] + Sodium [cytosol] | several | - | contig00002_278 | -
MANTTRabc: Mannotetraose transport via ABC transporter | ATP [cytosol] + H2O [cytosol] + Mannotetraose [extracellular space] → ADP [cytosol] + H+ [cytosol] + Mannotetraose [cytosol] + Phosphate [cytosol] | several | - | - | -
MANpts: D-mannose transport via PEP:Pyr PTS | D-Mannose [extracellular space] + Phosphoenolpyruvate [cytosol] → D-Mannose 6-phosphate [cytosol] + Pyruvate [cytosol] | several | - | contig00008_168 and contig00008_169 | -
MELIBabc: Melibiose transport via ABC system (import) | ATP [cytosol] + H2O [cytosol] + Melibiose [extracellular space] → ADP [cytosol] + H+ [cytosol] + Melibiose [cytosol] + Phosphate [cytosol] | several | - | contig00008_69 and contig00017_44 | -
METDabc: D-methionine transport via ABC system | ATP [cytosol] + H2O [cytosol] + D-Methionine [extracellular space] → ADP [cytosol] + H+ [cytosol] + D-Methionine [cytosol] + Phosphate [cytosol] | several | - | (contig00002_359 and contig00009_10 and contig00009_9) or (contig00001_431 and contig00001_432 and contig00001_433 and contig00001_434) | -
METSRabc: L methionine R oxide transport via ABC system | ATP [cytosol] + H2O [cytosol] + L methionine R oxide [extracellular space] → ADP [cytosol] + H+ [cytosol] + L methionine R oxide [cytosol] + Phosphate [cytosol] | several | - | (contig00002_359 and contig00009_10 and contig00009_9) or (contig00001_431 and contig00001_432 and contig00001_433 and contig00001_434) | -
METSabc: L methionine S oxide transport via ABC system | ATP [cytosol] + H2O [cytosol] + L Methionine S oxide [extracellular space] → ADP [cytosol] + H+ [cytosol] + L Methionine S oxide [cytosol] + Phosphate [cytosol] | several | - | (contig00002_359 and contig00009_10 and contig00009_9) or (contig00001_431 and contig00001_432 and contig00001_433 and contig00001_434) | -
METabc: L-methionine transport via ABC system | ATP [cytosol] + H2O [cytosol] + L-Methionine [extracellular space] → ADP [cytosol] + H+ [cytosol] + L-Methionine [cytosol] + Phosphate [cytosol] | several | - | (contig00002_359 and contig00009_10 and contig00009_9) or (contig00001_431 and contig00001_432 and contig00001_433 and contig00001_434) | -
MGt5: Magnesium transport in/out via permease (no H+) | Magnesium [cytosol] ⇌ Magnesium [extracellular space] | several | - | contig00008_121 or contig00014_123 | -
MNLpts: Mannitol transport via PEP:Pyr PTS | D-Mannitol [extracellular space] + Phosphoenolpyruvate [cytosol] → D-Mannitol 1-phosphate [cytosol] + Pyruvate [cytosol] | several | - | contig00008_168 and contig00008_169 | -
MNabc: Manganese transport via ABC system | ATP [cytosol] + H2O [cytosol] + Manganese [extracellular space] → ADP [cytosol] + H+ [cytosol] + Manganese [cytosol] + Phosphate [cytosol] | several | 3.6.3.35 | contig00003_474 or contig00007_149 | -
MNt2: Manganese transport in via proton symport | H+ [extracellular space] + Manganese [extracellular space] → H+ [cytosol] + Manganese [cytosol] | several | - | contig00012_102 | -
MOBDabc: Molybdate transport via ABC system | ATP [cytosol] + H2O [cytosol] + Molybdate [extracellular space] → ADP [cytosol] + H+ [cytosol] + Molybdate [cytosol] + Phosphate [cytosol] | several | 3.6.3.29 | contig00001_60 or contig00004_410 or (contig00001_60 and contig00004_267) or (contig00004_267 and contig00004_410) or (contig00004_267 and contig00013_14) or (contig00013_12 and contig00013_13 and contig00013_14) | -
MSO3abc: Methanesulfonate transport via ABC system | ATP [cytosol] + H2O [cytosol] + Methanesulfonate [extracellular space] → ADP [cytosol] + H+ [cytosol] + Methanesulfonate [cytosol] + Phosphate [cytosol] | several | - | contig00012_86 and contig00012_90 and contig00012_91 | -
NAt3_2: Sodium proton antiporter (H:NA is 2) | 2 H+ [extracellular space] + Sodium [cytosol] → 2 H+ [cytosol] + Sodium [extracellular space] | several | - | contig00006_231 | -
OCDCAt2pp: Octadecanoate transport via proton symport | H+ [periplasm] + Octadecanoate (n-C18:0) [periplasm] → H+ [cytosol] + Octadecanoate (n-C18:0) [cytosol] | several | - | - | -
OCDCEAt2pp: Octadecenoate transport via proton symport | H+ [periplasm] + Octadecenoate (n-C18:1) [periplasm] → H+ [cytosol] + Octadecenoate (n-C18:1) [cytosol] | several | - | - | -
PIabc: Phosphate transport via ABC system | ATP [cytosol] + H2O [cytosol] + Phosphate [extracellular space] → ADP [cytosol] + H+ [cytosol] + 2 Phosphate [cytosol] | several | 3.6.3.27 | contig00001_194 or contig00005_332 or (contig00003_591 and contig00005_332) or (contig00001_191 and contig00001_192 and contig00001_193 and contig00001_194 and contig00005_332) | -
PIt7: Phosphate transport in/out via three Na+ symporter | 3 Sodium [extracellular space] + Phosphate [extracellular space] → 3 Sodium [cytosol] + Phosphate [cytosol] | several | - | contig00003_168 | -
PPAP_Et: Propanoyl phosphate transport (transport mechanism unknown - evidence from biolog data) | Propanoyl phosphate [extracellular space] ⇌ Propanoyl phosphate [cytosol] | several | - | - | -
PROabc: L-proline transport via ABC system | ATP [cytosol] + H2O [cytosol] + L-Proline [extracellular space] → ADP [cytosol] + H+ [cytosol] + Phosphate [cytosol] + L-Proline [cytosol] | several | - | (contig00001_379 and contig00012_98) or (contig00009_76 and contig00015_50) | -
PTRCabc: Putrescine transport via ABC system | ATP [cytosol] + H2O [cytosol] + Putrescine [extracellular space] → ADP [cytosol] + H+ [cytosol] + Phosphate [cytosol] + Putrescine [cytosol] | several | 3.6.3.31 | (contig00001_787 and contig00004_267) or (contig00001_787 and contig00007_157) | -
AGMPTRCtpp: Agmatine/putrescine antiporter (periplasm) | Agmatine [periplasm] + Putrescine [cytosol] ⇌ Agmatine [cytosol] + Putrescine [periplasm] | several | - | contig00008_30 | -
RMNabc: L-rhamnose transport (ATP-dependent) | ATP [cytosol] + H2O [cytosol] + L-Rhamnose [extracellular space] → ADP [cytosol] + H+ [cytosol] + Phosphate [cytosol] + L-Rhamnose [cytosol] | several | - | contig00002_132 and contig00002_62 and contig00002_63 and contig00002_64 | -
RNAMtex: Nicotinamide riboside transport into periplasm | N Ribosylnicotinamide [extracellular space] → N Ribosylnicotinamide [periplasm] | several | - | - | -
RNAMtpp: Nicotinamide riboside transport | N Ribosylnicotinamide [periplasm] → N Ribosylnicotinamide [cytosol] | several | - | contig00002_603 | -
SALCpts: Salicin transport via PEP:Pyr PTS | Phosphoenolpyruvate [cytosol] + Salicin [extracellular space] → Pyruvate [cytosol] + Salicin 6-phosphate [cytosol] | several | - | contig00008_168 and contig00008_169 and contig00008_20 | -
SERt2r: L serine reversible transport via proton symport | H+ [extracellular space] + L-Serine [extracellular space] → H+ [cytosol] + L-Serine [cytosol] | several | - | contig00008_30 or contig00010_67 | -
SO4t2: Sulfate transport in via proton symport | H+ [extracellular space] + Sulfate [extracellular space] → H+ [cytosol] + Sulfate [cytosol] | several | - | contig00011_116 or contig00012_81 | -
SPMDabc: Spermidine transport via ABC system | ATP [cytosol] + H2O [cytosol] + Spermidine [extracellular space] → ADP [cytosol] + H+ [cytosol] + Phosphate [cytosol] + Spermidine [cytosol] | several | 3.6.3.31 | (contig00001_787 and contig00004_267) or (contig00001_787 and contig00007_157) | -
SUCpts: Sucrose transport via PEP:Pyr PTS | Phosphoenolpyruvate [cytosol] + Sucrose [extracellular space] → Pyruvate [cytosol] + Sucrose 6-phosphate [cytosol] | several | - | contig00008_168 and contig00008_169 | -
SULAabc: Sulfoacetate transport via ABC system | ATP [cytosol] + H2O [cytosol] + Sulfoacetate [extracellular space] → ADP [cytosol] + H+ [cytosol] + Phosphate [cytosol] + Sulfoacetate [cytosol] | several | - | contig00012_86 and contig00012_90 and contig00012_91 | -
SULabc: Sulfate transport via ABC system | ATP [cytosol] + H2O [cytosol] + Sulfate [extracellular space] → ADP [cytosol] + H+ [cytosol] + Phosphate [cytosol] + Sulfate [cytosol] | several | 3.6.3.25 | contig00001_60 or contig00004_410 or (contig00001_60 and contig00004_267) or (contig00004_267 and contig00004_410) | -
St: Sulfur diffusion | Sulfur [extracellular space] ⇌ Sulfur [cytosol] | several | - | none (spontaneous) | -
TAURabc: Taurine transport via ABC system | ATP [cytosol] + H2O [cytosol] + Taurine [extracellular space] → ADP [cytosol] + H+ [cytosol] + Phosphate [cytosol] + Taurine [cytosol] | several | 3.6.3.36 | contig00017_24 or (contig00012_86 and contig00012_90 and contig00012_91) | -
THMDt2: Thymidine transport in via proton symport | H+ [extracellular space] + Thymidine [extracellular space] → H+ [cytosol] + Thymidine [cytosol] | several | - | contig00001_362 | -
TREabc: Trehalose  transport via ABC system | ATP [cytosol] + H2O [cytosol] + Trehalose [extracellular space] → ADP [cytosol] + H+ [cytosol] + Phosphate [cytosol] + Trehalose [cytosol] | several | - | contig00008_69 | -
TREpts: Trehalose transport via PEP:Pyr PTS | Phosphoenolpyruvate [cytosol] + Trehalose [extracellular space] → Pyruvate [cytosol] + Alpha,alpha'-Trehalose 6-phosphate [cytosol] | several | 2.7.1.69 | contig00001_360 and contig00008_168 and contig00008_169 | -
TSULabc: Thiosulfate transport via ABC system | ATP [cytosol] + H2O [cytosol] + Thiosulfate [extracellular space] → ADP [cytosol] + H+ [cytosol] + Phosphate [cytosol] + Thiosulfate [cytosol] | several | 3.6.3.25 | contig00001_60 or contig00004_410 or (contig00001_60 and contig00004_267) or (contig00004_267 and contig00004_410) | -
TTDCAt2pp: Tetradecanoate transport via proton symport | H+ [periplasm] + Tetradecanoate (n-C14:0) [periplasm] → H+ [cytosol] + Tetradecanoate (n-C14:0) [cytosol] | several | - | - | -
URATEt_1: Urate permease | H+ [extracellular space] + Urate [extracellular space] → H+ [cytosol] + Urate [cytosol] | several | - | contig00010_203 | -
VALt2r: L valine reversible transport via proton symport | H+ [extracellular space] + L-Valine [extracellular space] → H+ [cytosol] + L-Valine [cytosol] | several | - | contig00001_755 or (contig00017_26 and contig00017_27) | -
XANt2: Xanthine transport in via proton symport | H+ [extracellular space] + Xanthine [extracellular space] → H+ [cytosol] + Xanthine [cytosol] | several | - | contig00007_68 or contig00010_203 | -
XYL3abc: Xylotriose ABC transport | ATP [cytosol] + H2O [cytosol] + Xylotriose [extracellular space] → ADP [cytosol] + H+ [cytosol] + Phosphate [cytosol] + Xylotriose [cytosol] | several | - | - | -
XYLANabc: Oligo-xylan ABC transport | ATP [cytosol] + H2O [cytosol] + Xylan (4 backbone units, 1 glcur side chain) [extracellular space] → ADP [cytosol] + H+ [cytosol] + Phosphate [cytosol] + Xylan (4 backbone units, 1 glcur side chain) [cytosol] | several | - | contig00002_131 and contig00002_62 and contig00002_63 and contig00002_65 | -
XYLBabc: Xylobiose ABC transport | ATP [cytosol] + H2O [cytosol] + Xylobiose [extracellular space] → ADP [cytosol] + H+ [cytosol] + Phosphate [cytosol] + Xylobiose [cytosol] | several | - | - | -
XYLabc: D-xylose transport via ABC system | ATP [cytosol] + H2O [cytosol] + D-Xylose [extracellular space] → ADP [cytosol] + H+ [cytosol] + Phosphate [cytosol] + D-Xylose [cytosol] | several | - | (contig00001_184 and contig00001_185 and contig00008_194) or (contig00002_131 and contig00002_62 and contig00002_63 and contig00002_65) | -
r0963: Facilitated diffusion | Folate [extracellular space] → Folate [cytosol] | several | - | - | -
ACTNabc: Acetoin transport via ABC system | R Acetoin [extracellular space] + ATP [cytosol] + H2O [cytosol] → R Acetoin [cytosol] + ADP [cytosol] + H+ [cytosol] + Phosphate [cytosol] | several | - | contig00001_691 and contig00001_692 and contig00013_65 | -
ACTNabc1: Acetoin efflux  via ABC system | R Acetoin [cytosol] + ATP [cytosol] + H2O [cytosol] → R Acetoin [extracellular space] + ADP [cytosol] + H+ [cytosol] + Phosphate [cytosol] | several | - | contig00001_691 and contig00001_692 and contig00013_65 | -
CHLabc: Choline transport via ABC system | ATP [cytosol] + Choline [extracellular space] + H2O [cytosol] → ADP [cytosol] + Choline [cytosol] + H+ [cytosol] + Phosphate [cytosol] | several | - | (contig00012_100 and contig00012_98) or (contig00012_100 and contig00012_98 and contig00012_99) | -
CHLabc_rev: T00114b | ATP [cytosol] + Choline [cytosol] + H2O [cytosol] → ADP [cytosol] + Choline [extracellular space] + H+ [cytosol] + Phosphate [cytosol] | several | - | - | -
COBALTt5: Cobalt (Co+2) transport via diffusion (extracellular to cytoplasm) | Co2+ [cytosol] ⇌ Co2+ [extracellular space] | several | - | contig00008_121 | -
COabc: Cobalt transport via ABC system | ATP [cytosol] + Co2+ [extracellular space] + H2O [cytosol] → ADP [cytosol] + Co2+ [cytosol] + H+ [cytosol] + Phosphate [cytosol] | several | - | contig00001_60 | -
NIabc: Nickel transport via ABC system | ATP [cytosol] + H2O [cytosol] + Nickel [extracellular space] → ADP [cytosol] + H+ [cytosol] + Nickel [cytosol] + Phosphate [cytosol] | several | 3.6.3.24 | contig00002_359 or (contig00002_61 and contig00002_62 and contig00007_127) | -
NIt5: Nickel transport in/out via permease(noH+) | Nickel [cytosol] ⇌ Nickel [extracellular space] | several | - | contig00008_121 | -
NO2t2r: Nitrite transport in via proton symport, reversible | H+ [extracellular space] + Nitrite [extracellular space] → H+ [cytosol] + Nitrite [cytosol] | several | - | contig00007_201 | -
NO2t3: Nitrite transport out via proton antiport | H+ [extracellular space] + Nitrite [cytosol] → H+ [cytosol] + Nitrite [extracellular space] | several | - | contig00007_201 | -
RIBabc: D-ribose transport via ABC system | ATP [cytosol] + H2O [cytosol] + D-Ribose [extracellular space] → ADP [cytosol] + H+ [cytosol] + Phosphate [cytosol] + D-Ribose [cytosol] | several | 3.6.3.17 | (contig00001_185 and contig00009_3) or (contig00001_184 and contig00001_185 and contig00001_186) or (contig00002_175 and contig00002_176 and contig00002_177 and contig00002_178) | -
RIBabc1: D ribose transport out via ABC system | ATP [cytosol] + H2O [cytosol] + D-Ribose [cytosol] → ADP [cytosol] + H+ [cytosol] + Phosphate [cytosol] + D-Ribose [extracellular space] | several | - | contig00002_175 and contig00002_176 and contig00002_177 and contig00002_178 | -
ZN2t4: Zinc transport out via antiport | H+ [extracellular space] + Potassium [extracellular space] + Zinc [cytosol] → H+ [cytosol] + Potassium [cytosol] + Zinc [extracellular space] | several | - | contig00012_127 | -
ZNabc: Zinc transport via ABC system | ATP [cytosol] + H2O [cytosol] + Zinc [extracellular space] → ADP [cytosol] + H+ [cytosol] + Phosphate [cytosol] + Zinc [cytosol] | several | 3.6.3.5 | contig00001_578 or contig00003_474 or (contig00003_473 and contig00003_474) | -